A KEGG organism pathway
Organism: Spirosoma oryzicola (Prokaryotes > Bacteria > Bacteroidota > Spirosoma)
Projected from a reference pathway through KEGG orthologs, so not all of it need apply to this organism.

[Reactions]
- 2-Carboxy-2,5-dihydro-5-oxofuran-2-acetate => 2-Oxo-2,3-dihydrofuran-5-acetate. 2-Carboxy-2,5-dihydro-5-oxofuran-2-acetate <=> 2-Oxo-2,3-dihydrofuran-5-acetate + CO2 (R03470, EC 4.1.1.44). Catalysed by 4-carboxymuconolactone decarboxylase: LQ777_28245.
- epsilon-Caprolactone => 6-Hydroxyhexanoic acid. epsilon-Caprolactone + H2O <=> 6-Hydroxyhexanoic acid (R03751, EC 3.1.1.17). Catalysed by gluconolactonase: LQ777_00490, LQ777_07295, LQ777_13725, LQ777_19715, LQ777_20090.

This pathway is Degradation of aromatic compounds - Spirosoma oryzicola.
KEGG pathway soq01220
Class: Pathway map
